Pathway: Butanoate metabolism - Paenibacillus sp. Y412MC10
KEGG pathway gym00650
Organism: Paenibacillus sp. Y412MC10 (Prokaryotes > Bacteria > Bacilli > Paenibacillus)
The steps and any description are KEGG's general ones. This genome's genes are matched to them by orthology.
Class: Metabolism > Carbohydrate metabolism

Reactions:
Succinate semialdehyde => Succinate. Succinate semialdehyde + NAD+ + H2O <=> Succinate + NADH + H+ (R00713, EC 1.2.1.16). Catalysed by succinate-semialdehyde dehydrogenase / glutarate-semialdehyde dehydrogenase: GYMC10_4299.
Succinate semialdehyde => Succinate. Succinate semialdehyde + NADP+ + H2O <=> Succinate + NADPH + H+ (R00714, EC 1.2.1.16, 1.2.1.79). Catalysed by succinate-semialdehyde dehydrogenase / glutarate-semialdehyde dehydrogenase: GYMC10_4299.
Succinate <=> Fumarate. Quinone + Succinate <=> Hydroquinone + Fumarate (R02164, EC 1.3.5.1). Catalysed by succinate dehydrogenase flavoprotein subunit: GYMC10_5438; succinate dehydrogenase iron-sulfur subunit: GYMC10_5437; succinate dehydrogenase cytochrome b subunit: GYMC10_5439.
Pyruvate => Acetyl-CoA. Acetyl-CoA + Formate <=> CoA + Pyruvate (R00212, EC 2.3.1.54). Catalysed by formate C-acetyltransferase: GYMC10_2064.
Pyruvate => (S)-2-Acetolactate. (S)-2-Acetolactate + CO2 <=> 2 Pyruvate (R00226, EC 2.2.1.6). Catalysed by acetolactate synthase I/II/III large subunit: GYMC10_4888, GYMC10_5142; acetolactate synthase I/III small subunit: GYMC10_5141.
(R)-Acetoin <=> (R,R)-Butane-2,3-diol. (R,R)-Butane-2,3-diol + NAD+ <=> (R)-Acetoin + NADH + H+ (R02946, EC 1.1.1.4). Catalysed by (R,R)-butanediol dehydrogenase / meso-butanediol dehydrogenase / diacetyl reductase: GYMC10_5017.
Diacetyl => (R)-Acetoin. (R)-Acetoin + NAD+ <=> Diacetyl + NADH + H+ (R02855, EC 1.1.1.303). Catalysed by (R,R)-butanediol dehydrogenase / meso-butanediol dehydrogenase / diacetyl reductase: GYMC10_5017.
Pyruvate => Acetyl-CoA. 2 Reduced ferredoxin + Acetyl-CoA + CO2 + 2 H+ <=> 2 Oxidized ferredoxin + Pyruvate + CoA (R01196, EC 1.2.7.1). Catalysed by pyruvate ferredoxin oxidoreductase alpha subunit: GYMC10_1001; pyruvate ferredoxin oxidoreductase gamma subunit: GYMC10_1000.
Butanal => Butanoyl-CoA. Butanal + CoA + NAD+ <=> Butanoyl-CoA + NADH + H+ (R01172, EC 1.2.1.10). Catalysed by acetaldehyde dehydrogenase / alcohol dehydrogenase: GYMC10_2063.
Crotonoyl-CoA => Butanoyl-CoA. Butanoyl-CoA + NAD+ <=> Crotonoyl-CoA + NADH + H+ (R01171, EC 1.3.1.44). Catalysed by enoyl-[acyl-carrier protein] reductase / trans-2-enoyl-CoA reductase (NAD+): GYMC10_5005.
(S)-3-Hydroxybutanoyl-CoA <=> Acetoacetyl-CoA. (S)-3-Hydroxybutanoyl-CoA + NAD+ <=> Acetoacetyl-CoA + NADH + H+ (R01975, EC 1.1.1.35). Catalysed by 3-hydroxyacyl-CoA dehydrogenase: GYMC10_0260.
(S)-3-Hydroxybutanoyl-CoA <=> Acetoacetyl-CoA. (S)-3-Hydroxybutanoyl-CoA + NADP+ <=> Acetoacetyl-CoA + NADPH + H+ (R01976, EC 1.1.1.157). Catalysed by 3-hydroxybutyryl-CoA dehydrogenase: GYMC10_2248.
meso-2,3-Butanediol <=> (S)-Acetoin. meso-2,3-Butanediol + NAD+ <=> (S)-Acetoin + NADH + H+ (R10504, EC 1.1.1.-). Catalysed by (R,R)-butanediol dehydrogenase / meso-butanediol dehydrogenase / diacetyl reductase: GYMC10_5017.
